bin_140 (David-Lee86/min-com-choc): adenine salvage
Organism: an organism or community that the file does not name
3 reactions and 6 genes.

1. AMP:pyrophosphate phosphoribosyltransferase (ADENPRIBOSYLTRAN-RXN)
   adenine + 5-phospho-α-D-ribose 1-diphosphate -> AMP + diphosphate  (cytosol)
   Genes: (bin_140_contig90_19392_19619_+) or (bin_140_contig90_19212_19349_+)

2. Adenine aminohydrolase (ADENINE-DEAMINASE-RXN)
   H+ + H2O + adenine -> ammonium + hypoxanthine  (cytosol)
   Genes: (bin_140_contig80_10878_11732_+) or (bin_140_contig80_11735_12553_+)

3. IMP:pyrophosphate phosphoribosyltransferase (HYPOXANPRIBOSYLTRAN-RXN)
   hypoxanthine + 5-phospho-α-D-ribose 1-diphosphate -> IMP + diphosphate  (cytosol)
   Genes: (bin_140_contig69_5585_6985_-) or (bin_140_contig69_5062_5607_-)